A KEGG organism pathway
Organism: Francisella tularensis subsp. holarctica LVS (Prokaryotes > Bacteria > other Gammaproteobacteria > Francisella)
Genes are placed on KEGG's reference pathway by orthology. The organism may not use every step.

## Genes
FTL_1910: D-alanine--D-alanine ligase B [K01921; EC 6.3.2.4]
FTL_1338: alanine racemase [K01775; EC 5.1.1.1]
FTL_0492: UDP-N--acetylmuramoylalanyl-D-glutamyl-2,6-diaminopimelate-D-alanyl-D-alanyl ligase [K01929; EC 6.3.2.10]
FTL_1615: Phospho-N-acetylmuramoyl-pentapeptide transferase [K01000; EC 2.7.8.13]
FTL_1410: UDP-N-acetylglucosamine--N-acetylmuramyl-(pentapeptide) pyrophosphoryl-undecaprenol N-acetylglucosamine transferase [K02563; EC 2.4.1.227]
FTL_1004: D-alanyl-D-alanine carboxypeptidase [K07260; EC 3.4.17.14]

Name of this pathway: Vancomycin resistance - Francisella tularensis subsp. holarctica LVS
KEGG pathway ftl01502
Class: Human Diseases > Drug resistance: antimicrobial
